KBase model GCF_000012505.1: Alternate Carbon Metabolism
Organism: Synechococcus sp. CC9902
4 reactions and 4 genes.
The model file names no subsystems; reactions are grouped by the subsystem or pathway that their identifiers have in BiGG, VMH, KEGG or MetaCyc, so a group may be only a fragment of its pathway.

1. Glycolate oxidase
   Glycolate + Ubiquinone-8 ⇌ Glyoxalate + Ubiquinol-8  (cytosol)
   Genes: SYNCC9902_RS08585 and SYNCC9902_RS00890 and SYNCC9902_RS00880

2. Glycolate oxidase
   Glycolate + Menaquinone 8 → Glyoxalate + Menaquinol 8  (cytosol)
   Genes: SYNCC9902_RS08585 and SYNCC9902_RS00890 and SYNCC9902_RS00880

3. Glycolate oxidase
   Glycolate + 2-Demethylmenaquinone 8 → Glyoxalate + 2-Demethylmenaquinol 8  (cytosol)
   Genes: SYNCC9902_RS00880 and SYNCC9902_RS08585 and SYNCC9902_RS00890

4. Amylomaltase (maltohexaose), EC 2.4.1.25
   Maltose + Maltohexaose ⇌ D-Glucose + Maltoheptaose  (cytosol)
   Genes: SYNCC9902_RS06900

Genes: SYNCC9902_RS08585, SYNCC9902_RS00890, SYNCC9902_RS00880, SYNCC9902_RS06900